One subsystem of Path2Models BMID000000140663, a genome-scale metabolic model of Mycobacterium tuberculosis H37Rv: 26 reactions and 27 genes.
The model assigns no subsystems; reactions are grouped by the KEGG pathway of their KEGG reaction, so a group may be only a fragment of its pathway. Arrows are two-way because the pipeline did not curate directions.

reaction | equation | compartment | EC | gene rule | PMID
alpha-D-Glucose 6-phosphate ketol-isomerase | beta-D-fructofuranose 6-phosphate(2-) ⇌ alpha-D-glucose 6-phosphate(2-) | intracellular | 5.3.1.9 | pgi | -
alpha-D-Glucose 1-phosphate 1,6-phosphomutase | alpha-D-glucose 6-phosphate(2-) ⇌ alpha-D-glucose 1-phosphate(2-) | intracellular | 5.4.2.10, 5.4.2.2, 5.4.2.5, 5.4.2.6, 5.4.2.8 | pgmA | -
UTP:alpha-D-glucose-1-phosphate uridylyltransferase | H(+) + diphosphate(3-) + UDP-D-glucose(2-) ⇌ H(+) + UTP (3-) + alpha-D-glucose 1-phosphate(2-) | intracellular | 2.7.7.9 | galU | -
ATP:alpha-D-glucose-1-phosphate adenylyltransferase | H(+) + ATP + alpha-D-glucose 1-phosphate(2-) ⇌ diphosphate(3-) + ADP-D-glucose | intracellular | 2.7.7.27 | glgC | -
ADP-glucose:1,4-alpha-D-glucan 4-alpha-D-glucosyltransferase | linear maltodextrin + ADP ⇌ ADP-D-glucose + linear maltodextrin | intracellular | 2.4.1.21 | glgA | -
UDP-glucose:glycogen 4-alpha-D-glucosyltransferase | UDP + linear maltodextrin ⇌ UDP-D-glucose(2-) + linear maltodextrin | intracellular | 2.4.1.11 | Rv3032 | -
1,4-alpha-D-Glucan:1,4-alpha-D-glucan 6-alpha-D-(1,4-alpha-D-glucano)-transferase | linear maltodextrin ⇌ starch | intracellular | 2.4.1.18 | glgB or Rv3031 | -
1,4-alpha-D-Glucan glucanohydrolase | starch ⇌ starch + H2O | intracellular | 3.2.1.1 | treS | -
1,4-alpha-D-Glucan:orthophosphate alpha-D-glucosyltransferase | linear maltodextrin + alpha-D-glucose 1-phosphate(2-) ⇌ starch + phosphate | intracellular | 2.4.1.1 | glgP | -
R09995 | alpha,alpha-trehalose ⇌ starch | intracellular | - | treZ or treY or treX | -
1,4-alpha-D-Glucan:1,4-alpha-D-glucan 4-alpha-D-glycosyltransferase | maltose ⇌ D-glucopyranose + linear maltodextrin | intracellular | 2.4.1.25 | malQ or aglA | -
alpha-maltose 1-phosphate:(1->4)-alpha-D-glucan 4-alpha-D-maltosyltransferase | linear maltodextrin + phosphate ⇌ alpha-maltose 1-phosphate + linear maltodextrin | intracellular | 2.4.99.16 | glgE | -
ATP:alpha-maltose 1-phosphotransferase | H(+) + alpha-maltose 1-phosphate + ADP ⇌ maltose + ATP | intracellular | 2.7.1.175 | mak | -
maltose glucohydrolase | maltose + H2O ⇌ 2 alpha-D-glucose | intracellular | 3.2.1.20 | aglA or malQ | -
ATP:alpha-D-glucose 6-phosphotransferase | H(+) + alpha-D-glucose 6-phosphate(2-) + ADP ⇌ ATP + alpha-D-glucose | intracellular | 2.7.1.1, 2.7.1.2 | Rv0650 or ppgK | -
sucrose alpha-glucohydrolase | sucrose + H2O ⇌ beta-D-fructofuranose + alpha-D-glucose | intracellular | 3.2.1.20, 3.2.1.21, 3.2.1.22, 3.2.1.26, 3.2.1.48 | aglA | -
D-Glucoside glucohydrolase | H2O + D-glucoside ⇌ a primary alcohol + alpha-D-glucose | intracellular | 3.2.1.21 | bglS | -
alpha-D-Glucose 6-phosphate phosphohydrolase | H2O + alpha-D-glucose 6-phosphate(2-) ⇌ phosphate + alpha-D-glucose | intracellular | 3.1.3.9 | Rv0650 or ppgK | -
Maltose alpha-D-glucosylmutase | alpha,alpha-trehalose ⇌ maltose | intracellular | 5.4.99.16, 5.4.99.6 | treS | -
alpha,alpha-trehalose glucohydrolase | alpha,alpha-trehalose + H2O ⇌ 2 D-glucopyranose | intracellular | 3.2.1.28 | otsB1 | -
UDP-glucose:NAD+ 6-oxidoreductase | H2O + UDP-D-glucose(2-) + 2 NAD(+) ⇌ 3 H(+) + 2 NADH(2-) + UDP-alpha-D-glucuronate(3-) | intracellular | 1.1.1.22 | udgA | -
UDPglucose:D-glucose-6-phosphate 1-alpha-D-glucosyltransferase | H(+) + UDP + alpha,alpha-trehalose 6-phosphate(2-) ⇌ alpha-D-glucose 6-phosphate(2-) + UDP-D-glucose(2-) | intracellular | 2.4.1.15 | otsA | -
Trehalose-6-phosphate phosphohydrolase | H2O + alpha,alpha-trehalose 6-phosphate(2-) ⇌ alpha,alpha-trehalose + phosphate | intracellular | 3.1.3.12 | otsB2 | -
1,4-beta-D-Glucan glucohydrolase | H2O + Cellulose ⇌ beta-D-glucose + Cellulose | intracellular | 3.2.1.21 | bglS | -
cellobiose glucohydrolase | H2O + cellobiose ⇌ 2 beta-D-glucose | intracellular | 3.2.1.21 | bglS | -
1,4-(1,3;1,4)-beta-D-Glucan 4-glucanohydrolase | H2O + Cellulose ⇌ cellobiose + Cellulose | intracellular | 3.2.1.4, 3.2.1.91 | celA1 or Rv1089A or Rv1090 | -

Genes: pgi, pgmA, Rv0650, ppgK, galU, udgA, bglS, aglA, celA1, Rv1089A, Rv1090, otsA, Rv3032, glgC, glgB, Rv3031, otsB2, otsB1, treS, malQ, glgP, glgA, mak, glgE, treZ, treY, treX

Subsystem: Starch and sucrose metabolism